One subsystem of AGORA 1.03 Bacillus thuringiensis serovar thuringiensis str. T01001, a genome-scale metabolic model of Bacillus thuringiensis serovar thuringiensis str. T01001: 4 reactions and 4 genes.

1. D-glycero-D-manno-heptose 1,7-bisphosphate phosphatase
   D-Glycero-D-manno-heptose 1,7-bisphosphate + Water → D-Glycero-D-manno-heptose 1-phosphate + hydrogenphosphate  (cytosol)
   Genes: g.2101.peg.3889

2. heptosyltransferase IV (LPS core synthesis), EC 2.4.1.56
   ADP-L-glycero-D-manno-heptose + glucosyl-glucosyl-galactosyl-glucosyl-inner core oligosaccharide lipid A → ADP + core oligosaccharide lipid A + proton  (cytosol)
   Genes: g.2101.peg.600

3. 3-deoxy-manno-octulosonate cytidylyltransferase, EC 2.7.7.38
   CTP + 3-Deoxy-D-manno-2-octulosonate → CMP-3-deoxy-D-manno-octulosonate + Diphosphate  (cytosol)
   Genes: g.2101.peg.4916

4. dTDP-4-dehydrorhamnose reductase, reversible
   dTDP-4-dehydro-6-deoxy-L-mannose(2-) + proton + Nicotinamide adenine dinucleotide phosphate - reduced ⇌ dTDP-L-rhamnose + Nicotinamide adenine dinucleotide phosphate  (cytosol)
   Genes: g.2101.peg.2351 or g.2101.peg.2351

Genes: g.2101.peg.3889, g.2101.peg.600, g.2101.peg.4916, g.2101.peg.2351

Subsystem: Lipopolysaccharide biosynthesis